Gut microbiome atlas model msp_0383: Valine, leucine and isoleucine degradation
Organism: Dialister succinatiphilus (metagenomic species pangenome msp_0383)
8 reactions.
The model file names no subsystems; reactions are grouped by the subsystem or pathway that their identifiers have in BiGG, VMH, KEGG or MetaCyc, so a group may be only a fragment of its pathway.

1. (R)-2-Methyl-3-oxopropanoyl-CoA CoA-carbonylmutase, EC 5.4.99.2
   L-methylmalonyl-CoA <=> Succinyl-CoA  (cytosol)

2. L-Leucine:2-oxoglutarate aminotransferase, EC 2.6.1.42, 2.6.1.6, 2.6.1.67
   2-Oxoglutarate + L-Leucine <=> L-Glutamate + 4MOP  (cytosol)

3. L-Valine:2-oxoglutarate aminotransferase, EC 2.6.1.42, 2.6.1.6
   2-Oxoglutarate + L-Valine <=> L-Glutamate + 3-Methyl-2-oxobutanoate  (cytosol)

4. L-Isoleucine:2-oxoglutarate aminotransferase, EC 2.6.1.42
   2-Oxoglutarate + L-Isoleucine <=> L-Glutamate + 3MOP  (cytosol)

5. Propanoyl-CoA:carbon-dioxide ligase (ADP-forming), EC 6.4.1.3
   ATP + Propionyl-CoA + H2CO3 => ADP + Phosphate + H+ + D-methylmalonyl-CoA  (cytosol)

6. (R)-2-Methyl-3-oxopropanoyl-CoA 2-epimerase, EC 5.1.99.1
   L-methylmalonyl-CoA <=> D-methylmalonyl-CoA  (cytosol)

7. (S)-Methylmalonate semialdehyde:NAD+ oxidoreductase, EC 1.2.1.3
   H2O + NAD + 3-Oxo-2-methylpropanoate => NADH + 2 H+ + Methylmalonate  (cytosol)

8. 3-Methylbutanoyl-CoA:(acceptor) 2,3-oxidoreductase, EC 1.3.99.3, 1.3.99.10
   FADH2 + Dimethylacryloyl-CoA => FAD + Isovaleryl-CoA  (cytosol)